Phospholipid Biosynthesis CL(10:0/19:1(9Z)/10:0/19:1(9Z)) (SMP0647016)

Organism: Butyricimonas synergistica DSM 23225
Category: Metabolite Pathway / Metabolic
Propagated by homology from SMP0001778

Description
Phospholipids are membrane components in E. coli. The major phospholipids of E. coli are phosphatidylethanolamine, phosphatidylglycerol, and cardiolipin. All phospholipids contain sn-glycerol-3-phosphate esterified with fatty acids at the sn-1 and sn-2 positions. The reaction starts from a glycerone phosphate (dihydroxyacetone phosphate) produced in glycolysis. The glycerone phosphate is transformed into an sn-glycerol 3-phosphate (glycerol 3 phosphate) by NADPH-driven glycerol-3-phosphate dehydrogenase. sn-Glycerol 3-phosphate is transformed to a 1-acyl-sn-glycerol 3-phosphate (lysophosphatidic acid). This can be achieved by an sn-glycerol-3-phosphate acyltransferase that interacts either with a long-chain acyl-CoA or with an acyl-[acp]. The 1-acyl-sn-glycerol 3-phosphate is transformed into a 1,2-diacyl-sn-glycerol 3-phosphate (phosphatidic acid) through a 1-acylglycerol-3-phosphate O-acyltransferase. This compound is then converted into a CPD-diacylglycerol through a CTP phosphatidate cytididyltransferase. CPD-diacylglycerol can be transformed either into an L-1-phosphatidylserine or an L-1-phosphatidylglycerol-phosphate through a phosphatidylserine synthase or a phosphatidylglycerophosphate synthase, respectively. The L-1-phosphatidylserine transforms into L-1-phosphatidylethanolamine through a phosphatidylserine decarboxylase. On the other hand, L-1-phosphatidylglycerol-phosphate gets transformed into an L-1-phosphatidyl-glycerol through a phosphatidylglycerophosphatase. These 2 products combine to produce a cardiolipin and an ethanolamine. The L-1 phosphatidyl-glycerol can also interact with cardiolipin synthase resulting in a glycerol and a cardiolipin.